Cofactor and Prosthetic Group Biosynthesis in Pseudomonas aeruginosa UCBPP-PA14
Subsystem of Pseudomonas aeruginosa PA14 (Biobuilder-ai/coculture_Bmeg_Paer), a genome-scale metabolic model of Pseudomonas aeruginosa UCBPP-PA14. It holds 138 reactions and 141 genes.
The model file names no subsystems; reactions are grouped by the subsystem or pathway that their identifiers have in BiGG, VMH, KEGG or MetaCyc, so a group may be only a fragment of its pathway.

reaction | equation | compartment | EC | gene rule | PMID
APRAUR: 5-amino-6-(5-phosphoribosylamino)uracil reductase | 5-Amino-6-(5'-phosphoribosylamino)uracil + H+ + NADPH -> 5-Amino-6-(5'-phosphoribitylamino)uracil + NADP+ | cytosol | 1.1.1.193, 3.5.4.26 | PA14_11400 | -
PMDPHT: Pyrimidine phosphatase | 5-Amino-6-(5'-phosphoribitylamino)uracil + H2O -> 4-(1-D-Ribitylamino)-5-aminouracil + Phosphate | cytosol | 3.1.3.-, 3.1.3.104 | G_PA14_46450 | -
RBFSa: Riboflavin synthase | 4-(1-D-Ribitylamino)-5-aminouracil + 3,4-dihydroxy-2-butanone 4-phosphate -> 6,7-Dimethyl-8-(1-D-ribityl)lumazine + 2 H2O + Phosphate | cytosol | 2.5.1.78, 2.5.1.9 | PA14_11430 | -
RBFSb: Riboflavin synthase | 2 6,7-Dimethyl-8-(1-D-ribityl)lumazine -> 4-(1-D-Ribitylamino)-5-aminouracil + Riboflavin | cytosol | 2.5.1.9 | PA14_11410 | -
FLVRx: Flavin reductase (NAD) | H+ + NADH + Riboflavin -> NAD+ + Reduced riboflavin | cytosol | 1.5.1.41, 1.5.1.36 | PA14_10990 | -
RBFK: Riboflavin kinase | ATP + Riboflavin -> ADP + FMN + H+ | cytosol | 2.7.1.26, 2.7.7.2 | PA14_60380 | -
FMNAT: FMN adenylyltransferase | ATP + FMN + H+ -> FAD + Diphosphate | cytosol | 2.7.7.2, 2.7.1.26 | PA14_60380 | -
FMNRx: FMN reductase | FMN + H+ + NADH -> Reduced FMN + NAD+ | cytosol | 1.5.1.42, 1.5.1.-, 1.5.1.36, 1.5.1.39, 1.5.1.41 | PA14_10990 | -
FMNRx2: FMN reductase | FMN + H+ + NADPH -> Reduced FMN + NADP+ | cytosol | 1.5.1.39, 1.5.1.38 | PA14_19530 or PA14_34180 | -
ASP1DC: Aspartate 1-decarboxylase | L-Aspartate + H+ -> Beta-Alanine + CO2 | cytosol | 4.1.1.15, 4.1.1.11 | PA14_62600 | -
PANTS: Pantothenate synthase | Beta-Alanine + ATP + (R)-Pantoate -> AMP + H+ + (R)-Pantothenate + Diphosphate | cytosol | 6.3.2.1 | PA14_62590 | -
PNTK: Pantothenate kinase | ATP + (R)-Pantothenate -> D-4'-Phosphopantothenate + ADP + H+ | cytosol | 2.7.1.33 | PA14_08630 | -
ASPO6: L-aspartate oxidase | L-Aspartate + O2 -> H+ + Hydrogen peroxide + Iminoaspartate | cytosol | 1.4.3.16 | PA14_54450 | -
QULNS: Quinolinate synthase | Dihydroxyacetone phosphate + Iminoaspartate -> 2 H2O + Phosphate + Quinolinate | cytosol | 2.5.1.72 | PA14_51330 | -
NNDPR: Nicotinate-nucleotide diphosphorylase (carboxylating) | 2 H+ + 5-Phospho-alpha-D-ribose 1-diphosphate + Quinolinate -> CO2 + Nicotinate D-ribonucleotide + Diphosphate | cytosol | 2.4.2.19 | PA14_58700 | -
NNDMBRT: Nicotinate-nucleotide dimethylbenzimidazole phosphoribosyltransferase | 5,6-Dimethylbenzimidazole + Nicotinate D-ribonucleotide -> N1-(5-Phospho-alpha-D-ribosyl)-5,6-dimethylbenzimidazole + H+ + Nicotinate | cytosol | 2.4.2.21 | PA14_47670 | -
RZ5PP: Alpha-ribazole 5-phosphate phosphatase | N1-(5-Phospho-alpha-D-ribosyl)-5,6-dimethylbenzimidazole + H2O -> N1-(alpha-D-ribosyl)-5,6-dimethylbenzimidazole + Phosphate | cytosol | 3.1.3.73 | PA14_47660 | -
ADOCBLS: Adenosylcobalamin 5'-phosphate synthase | Adenosine-GDP-cobinamide + N1-(alpha-D-ribosyl)-5,6-dimethylbenzimidazole -> Adenosylcobalamin + GMP + H+ | cytosol | 2.7.8.26 | PA14_47650 | -
NAMNPP: Nicotinic acid mononucleotide pyrophosphorylase | ATP + H2O + Nicotinate + 5-Phospho-alpha-D-ribose 1-diphosphate -> ADP + Nicotinate D-ribonucleotide + Phosphate + Diphosphate | cytosol | 6.3.4.21 | PA14_64960 or PA14_56900 | -
CHRPL: Chorismate pyruvate lyase | Chorismate -> 4-Hydroxybenzoate + Pyruvate | cytosol | 4.1.3.40 | PA14_70720 | -
HBZOPT: Hydroxybenzoate octaprenyltransferase | 4-Hydroxybenzoate + All-trans-Octaprenyl diphosphate -> 3-Octaprenyl-4-hydroxybenzoate + Diphosphate | cytosol | 2.5.1.39 | PA14_70730 | -
OPHBDC: Octaprenyl-hydroxybenzoate decarboxylase | 3-Octaprenyl-4-hydroxybenzoate + H+ -> 2-Octaprenylphenol + CO2 | cytosol | 4.1.1.98 | (PA14_69150 and PA14_11860) or (PA14_03130 and PA14_11860) | -
OPHHX: 2-Octaprenylphenol hydroxylase | 2-Octaprenylphenol + 0.5 O2 -> 2-Octaprenyl-6-hydroxyphenol | cytosol | - | PA14_66920 | -
DXPS: 1-deoxy-D-xylulose 5-phosphate synthase | Glyceraldehyde 3-phosphate + H+ + Pyruvate -> CO2 + 1-deoxy-D-xylulose 5-phosphate | cytosol | 2.2.1.7 | PA14_11550 | -
DXPRIi: 1-deoxy-D-xylulose reductoisomerase | 1-deoxy-D-xylulose 5-phosphate + H+ + NADPH -> 2-C-methyl-D-erythritol 4-phosphate + NADP+ | cytosol | 1.1.1.267 | PA14_17130 | -
MEPCT: 2-C-methyl-D-erythritol 4-phosphate cytidylyltransferase | 2-C-methyl-D-erythritol 4-phosphate + CTP + H+ -> 4-(cytidine 5'-diphospho)-2-C-methyl-D-erythritol + Diphosphate | cytosol | 2.7.7.60 | PA14_17340 | -
CDPMEK: 4-(cytidine 5'-diphospho)-2-C-methyl-D-erythritol kinase | 4-(cytidine 5'-diphospho)-2-C-methyl-D-erythritol + ATP -> 2-phospho-4-(cytidine 5'-diphospho)-2-C-methyl-D-erythritol + ADP + H+ | cytosol | 2.7.1.148 | PA14_61750 | -
MECDPS: 2-C-methyl-D-erythritol 2,4-cyclodiphosphate synthase | 2-phospho-4-(cytidine 5'-diphospho)-2-C-methyl-D-erythritol -> 2-C-methyl-D-erythritol 2,4-cyclodiphosphate + CMP | cytosol | 4.6.1.12 | PA14_17420 | -
MECDPDH2: 2C-methyl-D-erythritol 2,4 cyclodiphosphate dehydratase | 2-C-methyl-D-erythritol 2,4-cyclodiphosphate + NADH -> 1-hydroxy-2-methyl-2-(E)-butenyl 4-diphosphate + H2O + NAD+ | cytosol | 1.17.7.1, 1.17.7.3 | PA14_14880 | -
DMPPS: 1-hydroxy-2-methyl-2-(E)-butenyl 4-diphosphate reductase (dmpp) | H+ + 1-hydroxy-2-methyl-2-(E)-butenyl 4-diphosphate + NADH -> Dimethylallyl diphosphate + H2O + NAD+ | cytosol | 1.17.1.2 | PA14_60330 | -
DMATT: Dimethylallyltranstransferase | Dimethylallyl diphosphate + Isopentenyl diphosphate -> Geranyl diphosphate + Diphosphate | cytosol | 2.5.1.1, 2.5.1.10, 2.5.1.29 | PA14_11560 | -
GRTT: Geranyltranstransferase | Geranyl diphosphate + Isopentenyl diphosphate -> Farnesyl diphosphate + Diphosphate | cytosol | 2.5.1.10, 2.5.1.1, 2.5.1.29 | PA14_11560 | -
HEMEOS: Heme O synthase | Farnesyl diphosphate + H2O + Protoheme -> Heme O + Diphosphate | cytosol | 2.5.1.- | PA14_47150 or PA14_01380 | -
OCTDPS: Octaprenyl pyrophosphate synthase | Farnesyl diphosphate + 5 Isopentenyl diphosphate -> All-trans-Octaprenyl diphosphate + 5 Diphosphate | cytosol | 2.5.1.90 | PA14_60470 | -
UDCPDPS: Undecaprenyl diphosphate synthase | Farnesyl diphosphate + 8 Isopentenyl diphosphate -> 8 Diphosphate + Undecaprenyl diphosphate | cytosol | 2.5.1.-, 2.5.1.31 | PA14_17110 | -
IPDDI: Isopentenyl-diphosphate D-isomerase | Isopentenyl diphosphate <-> Dimethylallyl diphosphate | cytosol | 5.3.3.2 | PA14_64010 | -
IPDPS: 1-hydroxy-2-methyl-2-(E)-butenyl 4-diphosphate reductase (ipdp) | H+ + 1-hydroxy-2-methyl-2-(E)-butenyl 4-diphosphate + NADH -> H2O + Isopentenyl diphosphate + NAD+ | cytosol | 1.17.1.2 | PA14_60330 | -
PDX5PS: Pyridoxine 5'-phosphate synthase | 1-deoxy-D-xylulose 5-phosphate + NAD+ + O-Phospho-4-hydroxy-L-threonine -> CO2 + H+ + 2 H2O + NADH + Pyridoxine 5'-phosphate + Phosphate | cytosol | 1.1.1.262, 2.6.99.2 | PA14_07740 and PA14_54290 | -
PDX5POi: Pyridoxine 5'-phosphate oxidase | O2 + Pyridoxine 5'-phosphate -> Hydrogen peroxide + Pyridoxal 5'-phosphate | cytosol | 1.4.3.5 | PA14_50800 | -
PYDXPP: Pyridoxal 5-phosphate phosphatase | H2O + Pyridoxal 5'-phosphate -> Phosphate + Pyridoxal | cytosol | 3.1.3.74, 2.7.1.35 | PA14_72780 | -
PYDXK: Pyridoxal kinase | ATP + Pyridoxal -> ADP + H+ + Pyridoxal 5'-phosphate | cytosol | 2.7.1.35 | PA14_72780 | -
PDXPP: Pyridoxine 5-phosphate phosphatase | H2O + Pyridoxine 5'-phosphate -> Phosphate + Pyridoxine | cytosol | 3.1.3.74, 2.7.1.35 | PA14_72780 | -
CPMPS: Cyclic pyranopterin monophosphate synthase | GTP + H2O -> Cyclic pyranopterin monophosphate + Diphosphate | cytosol | 4.1.99.18 | PA14_13850 and PA14_13230 | -
MPTS: Molybdopterin synthase | Cyclic pyranopterin monophosphate + Cu2+ + 2 MoaD Protein with thiocarboxylate -> 5 H+ + 2 MoaD Protein with carboxylate + Molybdopterin | cytosol | 2.8.1.12 | PA14_13240 and PA14_13250 | -
MPTSS: Molybdopterin synthase sulfurylase | ATP + H+ + MoaD Protein with carboxylate -> MoaD Protein with bound AMP + Diphosphate | cytosol | - | PA14_61670 | -
MOADSUx: MoaD sulfuration (nadh, assumed) | IscS with bound sulfur + MoaD Protein with bound AMP + NADH -> AMP + IscS sulfur acceptor protein + MoaD Protein with thiocarboxylate + NAD+ | cytosol | 2.8.1.7 | (PA14_14730 or PA14_37830) and PA14_13240 | -
ICYSDS: ISC Cysteine desulfuration | IscS sulfur acceptor protein + L-Cysteine -> IscS with bound sulfur + L-Alanine | cytosol | 2.8.1.7 | PA14_14730 or PA14_37830 | -
AOXSr: 8-amino-7-oxononanoate synthase | Pimeloyl-CoA + L-Alanine + H+ <-> 8-Amino-7-oxononanoate + CO2 + CoA | cytosol | 2.3.1.47 | PA14_06510 | -
AMAOTr: Adenosylmethionine-8-amino-7-oxononanoate transaminase | 8-Amino-7-oxononanoate + S-Adenosyl-L-methionine <-> S-Adenosyl-4-methylthio-2-oxobutanoate + 7,8-Diaminononanoate | cytosol | 2.6.1.62 | PA14_05460 | -
DBTS: Dethiobiotin synthase | 7,8-Diaminononanoate + ATP + CO2 -> ADP + Dethiobiotin + 3 H+ + Phosphate | cytosol | 6.3.3.3 | PA14_06570 | -
BTS5: Biotin synthase | [2Fe-2S] iron-sulfur cluster + S-Adenosyl-L-methionine + Dethiobiotin -> [2Fe-1S] desulfurated iron-sulfur cluster + Biotin + 5'-Deoxyadenosine + H+ + L-Methionine | cytosol | 2.8.1.6 | PA14_06500 | -
I2FE2SR: ISC [2Fe-2S] regeneration | [2Fe-1S] desulfurated iron-sulfur cluster + IscS with bound sulfur + IscU scaffold protein -> 4 H+ + IscS sulfur acceptor protein + IscU with bound [2Fe-2S] cluster | cytosol | 2.8.1.7 | (PA14_14730 or PA14_37830) and PA14_14740 | -
I2FE2ST: ISC [2Fe-2S] Transfer | IscU with bound [2Fe-2S] cluster + 4 H+ -> [2Fe-2S] iron-sulfur cluster + IscU scaffold protein | cytosol | - | PA14_14750 and PA14_14740 | -
I2FE2SS2: ISC [2Fe-2S] Synthesis II | FADH2 + 2 Fe2+ + 2 IscS with bound sulfur + IscU with bound [2Fe-2S] cluster -> IscU with two bound [2Fe-2S] clusters + FAD + 6 H+ + 2 IscS sulfur acceptor protein | cytosol | 2.8.1.7 | PA14_14730 and PA14_14740 | -
5DOAN: 5'-deoxyadenosine nuclosidase | 5'-Deoxyadenosine + H2O -> 5'-deoxyribose + Adenine | cytosol | - | - | -
MPTAT: Molybdopterin adenylyltransferase | ATP + H+ + Molybdopterin -> Adenylated molybdopterin + Diphosphate | cytosol | 2.7.7.75 | PA14_24900 | -
BMOCOS: Bis-molybdenum cofactor synthase | Molybdenum cofactor + Adenylated molybdopterin -> AMP + Bis-molybdenum cofactor + Cu2+ | cytosol | 2.10.1.1 | PA14_24910 | -
BMOGDS1: Bis-molybdopterin guanine dinucleotide synthase (single GDP) | Bis-molybdenum cofactor + GTP + H+ -> Bis-molybdopterin mono-guanine dinucleotide + Diphosphate | cytosol | 2.7.7.77 | PA14_24890 | -
BMOGDS2: Bis-molybdopterin guanine dinucleotide synthase | Bis-molybdopterin mono-guanine dinucleotide + GTP + H+ -> Bis-molybdopterin guanine dinucleotide + Diphosphate | cytosol | 2.7.7.77 | PA14_24890 | -
MOCOS: Molybdenum cofactor synthase | 2 H+ + Molybdate + Adenylated molybdopterin -> AMP + Cu2+ + H2O + Molybdenum cofactor | cytosol | 2.10.1.1 | PA14_24910 | -
DB4PS: 3,4-Dihydroxy-2-butanone-4-phosphate synthase | D-Ribulose 5-phosphate -> 3,4-dihydroxy-2-butanone 4-phosphate + Formate + H+ | cytosol | 4.1.99.12, 3.5.4.25 | PA14_11420 | -
E4PD: Erythrose 4-phosphate dehydrogenase | D-Erythrose 4-phosphate + H2O + NAD+ <-> 4-Phospho-D-erythronate + 2 H+ + NADH | cytosol | 1.2.1.72 | PA14_07170 | -
PERD: Erythronate 4-phosphate (4per) dehydrogenase | 4-Phospho-D-erythronate + NAD+ <-> H+ + NADH + 2-Oxo-3-hydroxy-4-phosphobutanoate | cytosol | 1.1.1.290 | PA14_46470 | -
OHPBAT: O-Phospho-4-hydroxy-L-threonine:2-oxoglutarate aminotransferase | L-Glutamate + 2-Oxo-3-hydroxy-4-phosphobutanoate <-> 2-Oxoglutarate + O-Phospho-4-hydroxy-L-threonine | cytosol | 2.6.1.52 | PA14_23270 | -
4HTHRS: 4-Hydroxy-L-threonine synthase | H2O + O-Phospho-4-hydroxy-L-threonine -> 4-Hydroxy-L-threonine + Phosphate | cytosol | 4.2.3.1, 4.2.3.- | PA14_16090 | -
GDPDPK: GDP diphosphokinase | ATP + GDP -> AMP + H+ + Guanosine 3',5'-bis(diphosphate) | cytosol | 2.7.6.5 | PA14_70470 | -
PPGPPDP: Guanosine-3',5'-bis(diphosphate) 3'-diphosphatase | H2O + Guanosine 3',5'-bis(diphosphate) -> GDP + Diphosphate | cytosol | 3.1.7.2, 2.7.6.5 | PA14_05600 or PA14_70470 | -
GTHOr: Glutathione oxidoreductase | Oxidized glutathione + H+ + NADPH <-> 2 Reduced glutathione + NADP+ | cytosol | 1.8.1.7 | PA14_38330 | -
FALGTHLs: Formaldehyde glutathione ligase (spontaneous) | Formaldehyde + Reduced glutathione <-> Hydroxymethylglutathione | cytosol | 4.4.1.22 | PA_s0001 | -
FALDH2: Formaldehyde dehydrogenase | Hydroxymethylglutathione + NAD+ <-> S-Formylglutathione + H+ + NADH | cytosol | 1.1.1.-, 1.1.1.284, 1.1.1.1 | PA14_17400 | -
SFGTHi: S-Formylglutathione hydralase | S-Formylglutathione + H2O -> Formate + Reduced glutathione + H+ | cytosol | 3.1.2.12 | PA14_17410 | -
GTHRDHpp: Glutathione hydralase (periplasmic) | Reduced glutathione + H2O -> Cys-Gly + L-Glutamate | periplasm | 3.4.19.-, 3.4.19.13, 2.3.2.2 | PA14_46960 | -
GTPCI: GTP cyclohydrolase I | GTP + H2O -> 2-Amino-4-hydroxy-6-(erythro-1,2,3-trihydroxypropyl)dihydropteridine triphosphate + Formate + H+ | cytosol | 3.5.4.16 | PA14_19630 or PA14_42850 or PA14_73050 | -
CPH4S: 6-carboxy-5,6,7,8-tetrahydropterin synthase | 2-Amino-4-hydroxy-6-(erythro-1,2,3-trihydroxypropyl)dihydropteridine triphosphate + H2O -> Acetaldehyde + 6-carboxy-5,6,7,8-tetrahydropterin + H+ + Inorganic triphosphate | cytosol | 4.1.2.50, 4.2.3.12 | PA14_29600 | -
CDGS: 7-deaza-7-carboxyguanine synthase | 6-carboxy-5,6,7,8-tetrahydropterin + H+ -> 7-deaza-7-carboxyguanine + Ammonium | cytosol | 4.3.99.3 | PA14_51680 | -
CCGS: 7-cyano-7-carbaguanine synthase | 7-deaza-7-carboxyguanine + ATP + Ammonium -> ADP + H2O + H+ + Phosphate + 7-cyano-7-carbaguanine | cytosol | 6.3.4.20 | PA14_51670 | -
CDGR: 7-cyano-7-deazaguanine reductase | 7-cyano-7-carbaguanine + 3 H+ + 2 NADPH -> 7-aminomethyl-7-deazaguanine + 2 NADP+ | cytosol | 1.7.1.13 | PA14_27850 | -
CBIAT: Cobinamide adenyltransferase | Cobinamide + ATP + H+ <-> Adenosyl cobinamide + Inorganic triphosphate | cytosol | 2.5.1.17 | PA14_47790 | -
GTPDPK: GTP diphosphokinase | ATP + GTP -> AMP + Guanosine 3'-diphosphate 5'-triphosphate + H+ | cytosol | 2.7.6.5 | PA14_52180 | -
GTPDPDP: Guanosine-5'-triphosphate,3'-diphosphate diphosphatase | Guanosine 3'-diphosphate 5'-triphosphate + H2O -> H+ + Phosphate + Guanosine 3',5'-bis(diphosphate) | cytosol | 3.6.1.40, 3.6.1.11 | PA14_69220 | -
HMPK1: Hydroxymethylpyrimidine kinase (ATP) | 4-Amino-5-hydroxymethyl-2-methylpyrimidine + ATP -> 4-Amino-2-methyl-5-phosphomethylpyrimidine + ADP + H+ | cytosol | 2.7.1.49, 2.7.4.7 | PA14_12410 | -
PMPK: Phosphomethylpyrimidine kinase | 4-Amino-2-methyl-5-phosphomethylpyrimidine + ATP -> 2-Methyl-4-amino-5-hydroxymethylpyrimidine diphosphate + ADP | cytosol | 2.7.4.7, 2.7.1.49 | PA14_12410 | -
2MAHMP: 2-Methyl-4-amino-5-hydroxymethylpyrimidine diphosphatase | 2-Methyl-4-amino-5-hydroxymethylpyrimidine diphosphate + H2O -> 4-Amino-2-methyl-5-phosphomethylpyrimidine + H+ + Phosphate | cytosol | - | PA14_30160 | -
ICHORS: Isochorismate synthase | Chorismate <-> Isochorismate | cytosol | 5.4.4.2 | PA14_09210 | -
ICHORT: Isochorismatase | H2O + Isochorismate -> 2,3-Dihydro-2,3-dihydroxybenzoate + Pyruvate | cytosol | 3.3.2.1 | PA14_09450 or PA14_39925 | -
MOHMT: 3-methyl-2-oxobutanoate hydroxymethyltransferase | 3-Methyl-2-oxobutanoate + H2O + 5,10-Methylenetetrahydrofolate -> 2-Dehydropantoate + 5,6,7,8-Tetrahydrofolate | cytosol | 2.1.2.11 | PA14_43830 or PA14_62580 | -
DPR: 2-dehydropantoate 2-reductase | 2-Dehydropantoate + H+ + NADPH -> NADP+ + (R)-Pantoate | cytosol | 1.1.1.169 | PA14_41900 or PA14_57160 | -
DHFR: Dihydrofolate reductase | 7,8-Dihydrofolate + H+ + NADPH <-> NADP+ + 5,6,7,8-Tetrahydrofolate | cytosol | 1.5.1.3 | PA14_04580 | -
NADDP: NAD diphosphatase | H2O + NAD+ -> AMP + 2 H+ + NMN | cytosol | 3.6.1.9, 3.6.1.22 | PA14_40950 | -
NMNATr | ATP + H+ + NMN <-> NAD+ + Diphosphate | cytosol | 2.7.7.18 | PA14_12020 | -
NMNDA: Nicotinamide-nucleotide amidase | H2O + NMN -> Ammonium + Nicotinate D-ribonucleotide | cytosol | 3.5.1.42 | PA14_17520 or PA14_36880 | -
NADK: NAD kinase | ATP + NAD+ -> ADP + H+ + NADP+ | cytosol | 2.7.1.23 | PA14_24220 | -
PPCDC: Phosphopantothenoylcysteine decarboxylase | N-((R)-4-Phosphopantothenoyl)-L-cysteine + H+ -> CO2 + Pantetheine 4'-phosphate | cytosol | 4.1.1.36, 6.3.2.5 | PA14_70240 | -
PTPATi: Pantetheine-phosphate adenylyltransferase | ATP + H+ + Pantetheine 4'-phosphate -> Dephospho-CoA + Diphosphate | cytosol | 2.7.7.3 | PA14_04760 | -
DPCOAK: Dephospho-CoA kinase | ATP + Dephospho-CoA -> ADP + CoA + H+ | cytosol | 2.7.1.24 | PA14_58780 | -
PYAM5PO: Pyridoxamine 5'-phosphate oxidase | H2O + O2 + Pyridoxamine 5'-phosphate -> Hydrogen peroxide + Ammonium + Pyridoxal 5'-phosphate | cytosol | 1.4.3.5 | PA14_50800 | -
ADCS: 4-amino-4-deoxychorismate synthase | Chorismate + L-Glutamine -> 4-amino-4-deoxychorismate + L-Glutamate | cytosol | 2.6.1.85, 4.1.3.27 | PA14_41820 or PA14_51350 | -
ADCL: 4-aminobenzoate synthase | 4-amino-4-deoxychorismate -> 4-Aminobenzoate + H+ + Pyruvate | cytosol | 4.1.3.38 | PA14_25710 | -
DHFS: Dihydrofolate synthase | ATP + Dihydropteroate + L-Glutamate -> ADP + 7,8-Dihydrofolate + H+ + Phosphate | cytosol | 6.3.2.17, 6.3.2.12 | PA14_23880 | -
GLUCYS: Gamma-glutamylcysteine synthetase | ATP + L-Cysteine + L-Glutamate -> ADP + Gamma-L-Glutamyl-L-cysteine + H+ + Phosphate | cytosol | 6.3.2.2 | PA14_68730 | -
GTHS: Glutathione synthetase | ATP + Gamma-L-Glutamyl-L-cysteine + Glycine -> ADP + Reduced glutathione + H+ + Phosphate | cytosol | 6.3.2.3 | PA14_05310 | -
GLUTRS: Glutamyl-tRNA synthetase | ATP + L-Glutamate + TRNA (Glu) -> AMP + L-Glutamyl-tRNA(Glu) + Diphosphate | cytosol | 6.1.1.24, 6.1.1.-, 6.1.1.17 | PA14_23560 | -
GLUTRR: Glutamyl-tRNA reductase | L-Glutamyl-tRNA(Glu) + H+ + NADPH -> L-Glutamate 1-semialdehyde + NADP+ + TRNA (Glu) | cytosol | 1.2.1.70 | PA14_61710 | -
G1SAT: Glutamate-1-semialdehyde aminotransferase | L-Glutamate 1-semialdehyde <-> 5-Amino-4-oxopentanoate | cytosol | 5.4.3.8 | PA14_11030 or PA14_12390 or PA14_72870 | -
PPBNGS: Porphobilinogen synthase | 2 5-Amino-4-oxopentanoate -> H+ + 2 H2O + Porphobilinogen | cytosol | 4.2.1.24 | PA14_69240 | -
HMBS: Hydroxymethylbilane synthase | H2O + 4 Porphobilinogen -> Hydroxymethylbilane + 4 Ammonium | cytosol | 4.3.1.8, 2.5.1.61 | PA14_69450 | -
UPP3S: Uroporphyrinogen-III synthase | Hydroxymethylbilane -> H2O + Uroporphyrinogen III | cytosol | 4.2.1.75 | PA14_69440 | -
UPP3MT: Uroporphyrinogen methyltransferase | 2 S-Adenosyl-L-methionine + Uroporphyrinogen III -> 2 S-Adenosyl-L-homocysteine + Dihydrosirohydrochlorin + H+ | cytosol | 2.1.1.107, 1.3.1.76, 4.99.1.4 | PA14_06660 or PA14_30340 or PA14_41563 or PA14_69430 | -
SHCHD2: Sirohydrochlorin dehydrogenase (NAD) | Dihydrosirohydrochlorin + NAD+ -> H+ + NADH + Sirohydrochlorin | cytosol | 1.3.1.76, 2.1.1.107, 4.99.1.4 | PA14_30340 | -
SHCHF: Sirohydrochlorin ferrochelatase | Fe2+ + Sirohydrochlorin -> 3 H+ + Siroheme | cytosol | 4.99.1.4, 1.3.1.76, 2.1.1.107 | PA14_30340 | -
UPPDC1: Uroporphyrinogen decarboxylase (uroporphyrinogen III) | 4 H+ + Uroporphyrinogen III -> 4 CO2 + Coproporphyrinogen III | cytosol | 4.1.1.37 | PA14_66550 | -
CPPPGO: Coproporphyrinogen oxidase (O2 required) | Coproporphyrinogen III + 2 H+ + O2 -> 2 CO2 + 2 H2O + Protoporphyrinogen IX | cytosol | 1.3.3.3 | PA14_00280 | -
PPPGO: Protoporphyrinogen oxidase (aerobic) | 1.5 O2 + Protoporphyrinogen IX -> 3 H2O + Protoporphyrin | cytosol | 1.3.3.4 | PA14_69420 | -
FCLT: Ferrochelatase | Fe2+ + Protoporphyrin -> 2 H+ + Protoheme | cytosol | 4.99.1.1 | PA14_61580 | -
CPPPGO2: Oxygen Independent coproporphyrinogen-III oxidase | 2 S-Adenosyl-L-methionine + Coproporphyrinogen III -> 2 CO2 + 2 5'-Deoxyadenosine + 2 L-Methionine + Protoporphyrinogen IX | cytosol | 1.3.99.22, 1.3.98.3 | PA14_44470 | -
OMPHHX: 2-octaprenyl-6-methoxyphenol hydroxylase | 2-Octaprenyl-6-methoxyphenol + 0.5 O2 -> 2-Octaprenyl-6-methoxy-1,4-benzoquinol | cytosol | 1.14.13.- | PA14_68980 | -
OMBZLM: 2-Octaprenyl-6-methoxy-benzoquinol methylase | 2-Octaprenyl-6-methoxy-1,4-benzoquinol + S-Adenosyl-L-methionine -> 2-Octaprenyl-3-methyl-6-methoxy- 1,4-benzoquinol + S-Adenosyl-L-homocysteine + H+ | cytosol | 2.1.1.201, 2.1.1.163 | PA14_66900 | -
OMMBLHX: 2-Octaprenyl-3-methyl-6-methoxy-1,4-benzoquinol hydroxylase | 2-Octaprenyl-3-methyl-6-methoxy- 1,4-benzoquinol + 0.5 O2 -> 2-Octaprenyl-3-methyl-5-hydroxy-6-methoxy-1,4-benzoquinol | cytosol | 1.14.13.- | PA14_08400 or PA14_68955 | -
DMQMT: 3-Dimethylubiquinonol 3-methyltransferase | 2-Octaprenyl-3-methyl-5-hydroxy-6-methoxy-1,4-benzoquinol + S-Adenosyl-L-methionine -> S-Adenosyl-L-homocysteine + H+ + Ubiquinol-8 | cytosol | 2.1.1.64, 2.1.1.222 | PA14_23220 | -
ADCYRS: Adenosylcobyric acid synthase (glutamine-hydrolysing) | Adenosyl cobyrinate diamide + 4 ATP + 4 L-Glutamine + 4 H2O -> Adenosylcobyric acid + 4 ADP + 4 L-Glutamate + 4 H+ + 4 Phosphate | cytosol | 6.3.5.10 | PA14_47690 | -
I4FE4ST: ISC [4Fe-4S] Transfer | IscU with bound [4Fe-4S] cluster + 4 H+ -> [4Fe-4S] iron-sulfur cluster + IscU scaffold protein | cytosol | - | PA14_14750 and PA14_14740 | -
LIPOS: Lipoate synthase | Octanoate (protein bound) + [4Fe-4S] iron-sulfur cluster + 2 S-Adenosyl-L-methionine + H+ + NAD+ -> Lipoate (protein bound) + [2Fe-2S] iron-sulfur cluster + 2 5'-Deoxyadenosine + 2 Fe2+ + 2 L-Methionine + NADH | cytosol | 2.8.1.8 | PA14_12130 | -
SCYSDS: SUF Cysteine desulfuration | SufSE sulfur acceptor complex + L-Cysteine -> SufSE with bound sulfur + L-Alanine | cytosol | 2.8.1.7, 4.4.1.-, 4.4.1.16 | PA14_16930 and PA14_16920 | -
AMPMS2: 4-amino-2-methyl-5-phosphomethylpyrimidine synthetase | 5-amino-1-(5-phospho-D-ribosyl)imidazole + H2O + NAD+ -> 4-Amino-2-methyl-5-phosphomethylpyrimidine + 2 Formate + 3 H+ + NADH | cytosol | 4.1.99.17 | PA14_65740 | -
LIPOCT: Lipoyl(octanoyl) transferase | H+ + Octanoyl-ACP (n-C8:0ACP) -> Acyl carrier protein + Octanoate (protein bound) | cytosol | 2.3.1.181 | PA14_12120 | -
FADRx: FAD reductase | FAD + H+ + NADH -> FADH2 + NAD+ | cytosol | 1.5.1.45, 1.5.1.36, 1.5.1.37 | PA14_10990 | -
NADN: NAD nucleosidase | H2O + NAD+ -> ADPribose + H+ + Nicotinamide | cytosol | 3.2.2.5, 3.2.2.6, 3.5.1.- | PA14_48810 or PA14_49820 | -
NNAM: Nicotinamidase | H2O + Nicotinamide -> Nicotinate + Ammonium | cytosol | 3.5.1.19, 3.5.1.- | PA14_64950 | -
DHNPTE: Dihydroneopterin epimerase | Dihydroneopterin <-> Dihydromonapterin | cytosol | 4.1.2.25 | PA14_07590 | -
DHMPTR: Dihydromonapterin reductase | Dihydromonapterin + H+ + NADPH -> NADP+ + Tetrahydromonapterin | cytosol | 1.5.1.-, 1.5.1.3 | PA14_19640 | -
ASPO3: L-aspartate oxidase | L-Aspartate + Ubiquinone-8 -> H+ + Iminoaspartate + Ubiquinol-8 | cytosol | 1.4.3.16 | PA14_54450 | -
ASPO5: L-aspartate oxidase | L-Aspartate + Fumarate -> H+ + Iminoaspartate + Succinate | cytosol | 1.5.99.-, 1.4.3.16 | PA14_54450 | -
DHBSH: 2,3-dihydroxybenzoylserine hydrolase | 2,3-dihydroxybenzoylserine + H2O -> 2,3-Dihydroxybenzoate + L-Serine | cytosol | - | - | -
DHBS: 2,3-dihydroxybenzoate adenylate synthase | 2,3-Dihydroxybenzoate + ATP + H+ -> (2,3-Dihydroxybenzoyl)adenylate + Diphosphate | cytosol | 2.7.7.58 | G_PA14_09240 | -
ASPO3_q9: L-aspartate oxidase | L-Aspartate + Ubiquinone-9 -> H+ + Iminoaspartate + Ubiquinol-9 | cytosol | 1.4.3.16 | PA14_54450 | -
ACPS1: Acyl-carrier protein synthase | Apoprotein + CoA -> Acyl carrier protein + H+ + Adenosine 3',5'-bisphosphate | cytosol | 2.7.8.7 | PA14_49340 | -
TDP: Thiamin pyrophosphatase | H2O + Thiamine diphosphate -> H+ + Phosphate + Thiamin monophosphate | cytosol | 3.6.1.15, 3.6.1.- | PA14_65420 | -
TMPK: Thiamine-phosphate kinase | ATP + Thiamin monophosphate -> ADP + Thiamine diphosphate | cytosol | 2.7.4.16 | PA14_11460 | -

Genes: PA14_30160, PA14_16090, PA14_25710, PA14_11400, PA14_62600, PA14_54450, PA14_24910, PA14_24890, PA14_61750, PA14_70720, PA14_13850, PA14_13230, PA14_00280, PA14_44470, PA14_11420, G_PA14_09240, PA14_04580, PA14_23880, PA14_11560, PA14_60330, PA14_58780, PA14_41900, PA14_57160, PA14_17130, PA14_11550, PA14_07170, PA14_17400, PA_s0001, PA14_61580, PA14_10990, PA14_60380, PA14_11030, PA14_12390, PA14_72870, PA14_70470, PA14_68730, PA14_61710, PA14_23560, PA14_38330, PA14_46960, PA14_05310, PA14_19630, PA14_42850, PA14_73050, PA14_69220, PA14_52180, PA14_70730, PA14_47150, PA14_01380, PA14_69450, PA14_12410, PA14_09210, PA14_09450, PA14_39925, PA14_64010, PA14_14880, PA14_17420, PA14_17340, PA14_43830, PA14_62580, PA14_24900, PA14_13240, PA14_13250, PA14_61670, PA14_40950, PA14_24220, PA14_64960, PA14_56900, PA14_64950, PA14_58700, PA14_60470, PA14_69150, PA14_11860, PA14_03130, PA14_66920, PA14_62590, PA14_50800, PA14_07740, PA14_54290, PA14_72780, PA14_46470, G_PA14_46450, PA14_08630, PA14_69240, PA14_70240, PA14_05600, PA14_69420, PA14_04760, PA14_51330, PA14_11430, PA14_11410, PA14_17410, PA14_30340, PA14_65420, PA14_11460, PA14_06660, PA14_41563, PA14_69430, PA14_69440, PA14_66550, PA14_41820, PA14_51350, PA14_08400, PA14_68955, PA14_23220, PA14_66900, PA14_68980, PA14_47690, PA14_47790, PA14_47670, PA14_06570, PA14_05460, PA14_47660, PA14_47650, PA14_23270, PA14_14750, PA14_14740, PA14_12130, PA14_06500, PA14_16930, PA14_16920, PA14_14730, PA14_37830, PA14_65740, PA14_12120, PA14_17110, PA14_19530, PA14_34180, PA14_06510, PA14_12020, PA14_17520, PA14_36880, PA14_48810, PA14_49820, PA14_27850, PA14_51670, PA14_51680, PA14_29600, PA14_19640, PA14_07590, PA14_49340